SRR9220114.asm1 (Gibbons-Lab/2021_microbiome_course_data): ATP-driven transport
Organism: an organism or community that the file does not name
13 reactions and 17 genes.
The model file names no subsystems; reactions are grouped by the subsystem or pathway that their identifiers have in BiGG, VMH, KEGG or MetaCyc, so a group may be only a fragment of its pathway.

1. L-arginine transport via ABC system (ARGabc), EC 3.6.3.21
   L-Arginine [extracellular space] + ATP [cytosol] + H2O [cytosol] -> ADP [cytosol] + L-Arginine [cytosol] + H+ [cytosol] + Phosphate [cytosol]
   Genes: k141_264_60 or k141_284_176 or k141_322_97 or k141_322_98 or (k141_264_60 and k141_264_61) or (k141_264_60 and k141_264_62 and k141_322_98)

2. L-asparagine transport via ABC system (ASNabc)
   L-Asparagine [extracellular space] + ATP [cytosol] + H2O [cytosol] -> ADP [cytosol] + L-Asparagine [cytosol] + H+ [cytosol] + Phosphate [cytosol]
   Genes: k141_264_60 or k141_284_176 or k141_322_97 or k141_322_98

3. Glycine transport via ABC system (GLYabc)
   ATP [cytosol] + Glycine [extracellular space] + H2O [cytosol] -> ADP [cytosol] + Glycine [cytosol] + H+ [cytosol] + Phosphate [cytosol]
   Genes: k141_264_60 or k141_284_176 or k141_322_97 or k141_322_98

4. L-lysine transport via ABC system (LYSabc), EC 3.6.3.21
   ATP [cytosol] + H2O [cytosol] + L-Lysine [extracellular space] -> ADP [cytosol] + H+ [cytosol] + L-Lysine [cytosol] + Phosphate [cytosol]
   Genes: k141_264_60 or k141_284_176 or k141_322_97 or k141_322_98

5. NAabc
   ATP [cytosol] + H2O [cytosol] + Sodium [extracellular space] -> ADP [cytosol] + H+ [cytosol] + Sodium [cytosol] + Phosphate [cytosol]
   Genes: k141_264_46

6. NO3abc
   ATP [cytosol] + H2O [cytosol] + Nitrate [extracellular space] -> ADP [cytosol] + H+ [cytosol] + Nitrate [cytosol] + Phosphate [cytosol]
   Genes: k141_284_176 or k141_291_21

7. PHEabc
   ATP [cytosol] + H2O [cytosol] + L-Phenylalanine [extracellular space] -> ADP [cytosol] + H+ [cytosol] + L-Phenylalanine [cytosol] + Phosphate [cytosol]
   Genes: k141_264_60 or k141_284_176 or k141_322_97 or k141_322_98

8. PPATabc
   ATP [cytosol] + H2O [cytosol] + Phosphonate [extracellular space] -> ADP [cytosol] + H+ [cytosol] + Phosphate [cytosol] + Phosphonate [cytosol]
   Genes: k141_140_65 or k141_140_66

9. Raffinose transport via ABC system (import) (RAFFabc)
   ATP [cytosol] + H2O [cytosol] + Raffinose [extracellular space] -> ADP [cytosol] + H+ [cytosol] + Phosphate [cytosol] + Raffinose [cytosol]
   Genes: k141_297_10 and k141_297_8 and k141_297_9

10. L-serine transport via ABC system (SERabc)
   ATP [cytosol] + H2O [cytosol] + L-Serine [extracellular space] -> ADP [cytosol] + H+ [cytosol] + Phosphate [cytosol] + L-Serine [cytosol]
   Genes: k141_264_60 or k141_284_176 or k141_322_97 or k141_322_98

11. L-threonine transport via ABC system (THRabc)
   ATP [cytosol] + H2O [cytosol] + L-Threonine [extracellular space] -> ADP [cytosol] + H+ [cytosol] + Phosphate [cytosol] + L-Threonine [cytosol]
   Genes: k141_264_60 or k141_284_176 or k141_322_97 or k141_322_98 or (k141_190_113 and k141_190_114 and k141_190_115 and k141_190_116)

12. TRPabc
   ATP [cytosol] + H2O [cytosol] + L-Tryptophan [extracellular space] -> ADP [cytosol] + H+ [cytosol] + Phosphate [cytosol] + L-Tryptophan [cytosol]
   Genes: k141_264_60 or k141_284_176 or k141_322_97 or k141_322_98

13. TYRabc
   ATP [cytosol] + H2O [cytosol] + L-Tyrosine [extracellular space] -> ADP [cytosol] + H+ [cytosol] + Phosphate [cytosol] + L-Tyrosine [cytosol]
   Genes: k141_264_60 or k141_284_176 or k141_322_97 or k141_322_98

Genes: k141_264_60, k141_284_176, k141_322_97, k141_322_98, k141_264_61, k141_264_62, k141_264_46, k141_291_21, k141_140_65, k141_140_66, k141_297_10, k141_297_8, k141_297_9, k141_190_113, k141_190_114, k141_190_115, k141_190_116